One subsystem of Zymomonas_mobilis_subsp__mobilis_ATCC_10988_SEED_model (Waschina/gapseqEval), a genome-scale metabolic model of Zymomonas mobilis: 7 reactions.
The model file names no subsystems; reactions are grouped by the subsystem or pathway that their identifiers have in BiGG, VMH, KEGG or MetaCyc, so a group may be only a fragment of its pathway.

reaction | equation | compartment | EC | gene rule | PMID
ATP:pantothenate 4'-phosphotransferase | ATP + PAN -> H+ + ADP + 4-phosphopantothenate | cytosol_0 | 2.7.1.33 | unknown gene | -
4 Phosphopantothenate L cysteine ligase | CTP + L-Cysteine + 4-phosphopantothenate -> CMP + 2 H+ + (R)-4'-Phosphopantothenoyl-L-cysteine + PPi | cytosol_0 | 6.3.2.5 | unknown gene | -
N-[(R)-4'-Phosphopantothenoyl]-L-cysteine carboxy-lyase | (R)-4'-Phosphopantothenoyl-L-cysteine + H+ -> CO2 + Phosphopantetheine | cytosol_0 | 4.1.1.36 | unknown gene | -
[Acyl-carrier-protein] 4'-pantetheine-phosphohydrolase | Phosphopantetheine + apo-ACP + 2 H+ -> H2O + ACP | cytosol_0 | 3.1.4.14 | unknown gene | -
Dephospho-CoA nucleotidohydrolase | 2 H+ + Phosphopantetheine + AMP -> H2O + Dephospho-CoA | cytosol_0 | 3.6.1.9 | unknown gene | -
ATP:pantetheine-4'-phosphate adenylyltransferase | Dephospho-CoA + PPi -> Phosphopantetheine + ATP | cytosol_0 | 2.7.7.3 | unknown gene | -
ATP:dephospho-CoA 3'-phosphotransferase | ATP + Dephospho-CoA -> CoA + H+ + ADP | cytosol_0 | 2.7.1.24 | unknown gene | -

Subsystem: Pantothenate and CoA biosynthesis